bin26.mdl (vicru93/Community-scale-metabolic-modelling-in-AD): Arginine and proline metabolism
Organism: an organism or community that the file does not name
12 reactions and 21 genes.
The model file names no subsystems; reactions are grouped by the subsystem or pathway that their identifiers have in BiGG, VMH, KEGG or MetaCyc, so a group may be only a fragment of its pathway.

1. N2-Acetyl-L-ornithine:2-oxoglutarate aminotransferase, EC 2.6.1.11
   2-Oxoglutarate + N-Acetylornithine <=> L-Glutamate + 2-Acetamido-5-oxopentanoate  (cytosol)
   Genes: Anotacion_Arquea_Bin26_A6.CDS.1961 and Anotacion_Arquea_Bin26_A6.CDS.1961_mRNA and Anotacion_Arquea_Bin26_A6.CDS.286 and Anotacion_Arquea_Bin26_A6.CDS.286_mRNA
   Rhea 18052; KEGG R02283; MetaNetX MNXR95388

2. Acetyl-CoA:L-glutamate N-acetyltransferase, EC 2.3.1.1
   Acetyl-CoA + L-Glutamate => CoA + H+ + N-Acetyl-L-glutamate  (cytosol)
   Genes: Anotacion_Arquea_Bin26_A6.CDS.1274
   Rhea 24295; KEGG R00259; MetaNetX MNXR95259

3. N2-Acetyl-L-ornithine:L-glutamate N-acetyltransferase, EC 2.3.1.35
   L-Glutamate + N-Acetylornithine <=> Ornithine + N-Acetyl-L-glutamate  (cytosol)
   Genes: Anotacion_Arquea_Bin26_A6.CDS.1274
   Rhea 15350, 15352; KEGG R02282; MetaNetX MNXR102221

4. L-ornithine ammonia-lyase (cyclizing; L-proline-forming), EC 4.3.1.12
   Ornithine => NH3 + L-Proline  (cytosol)
   Genes: Anotacion_Arquea_Bin26_A6.CDS.663 and Anotacion_Arquea_Bin26_A6.CDS.663_mRNA
   Rhea 24371, 24369; KEGG R00671; MetaNetX MNXR102218

5. Carbamoyl-phosphate:L-ornithine carbamoyltransferase, EC 2.1.3.3
   Ornithine + Carbamoylphosphate => Phosphate + H+ + Citrulline  (cytosol)
   Genes: Anotacion_Arquea_Bin26_A6.CDS.508_mRNA and Anotacion_Arquea_Bin26_A6.CDS.508
   Rhea 19516; KEGG R01398; MetaNetX MNXR141874, MNXR102137

6. L-ornithine carboxy-lyase (putrescine-forming), EC 4.1.1.17
   Ornithine + H+ => CO2 + Putrescine  (cytosol)
   Rhea 22965, 22967; KEGG R00670; MetaNetX MNXR102209

7. ATP:N-acetyl-L-glutamate 5-phosphotransferase, EC 2.7.2.8
   ATP + N-Acetyl-L-glutamate <=> ADP + n-acetylglutamyl-phosphate  (cytosol)
   Genes: Anotacion_Arquea_Bin26_A6.CDS.803 and Anotacion_Arquea_Bin26_A6.CDS.803_mRNA
   Rhea 14632; KEGG R02649; MetaNetX MNXR95256

8. N-acetyl-L-glutamate-5-semialdehyde:NADP+ 5-oxidoreductase (phosphrylating), EC 1.2.1.38
   NADPH + H+ + n-acetylglutamyl-phosphate => NADP + Phosphate + 2-Acetamido-5-oxopentanoate  (cytosol)
   Genes: Anotacion_Arquea_Bin26_A6.CDS.800_mRNA and Anotacion_Arquea_Bin26_A6.CDS.800
   Rhea 21591; KEGG R03443; MetaNetX MNXR95530

9. Agmatine amidinohydrolase, EC 3.5.3.11
   H2O + Agmatine => Urea + Putrescine  (cytosol)
   Genes: Anotacion_Arquea_Bin26_A6.CDS.1849_mRNA and Anotacion_Arquea_Bin26_A6.CDS.1849
   Rhea 13932; KEGG R01157; MetaNetX MNXR95554

10. L-glutamate 5-semialdehyde dehydratase (spontaneous)
   L-Glutamate5-semialdehyde => H2O + H+ + 1-Pyrroline-5-carboxylate  (cytosol)
   Rhea 28237; KEGG R03314; MetaNetX MNXR139188, MNXR99897

11. rxn05129
   Phosphocreatine => Phosphate + Creatinine  (cytosol)
   KEGG R07420; MetaNetX MNXR111061

12. Creatinine iminohydrolase, EC 3.5.4.1, 3.5.4.21
   H2O + H+ + Creatinine <=> NH3 + N-Methylhydantoin  (cytosol)
   Genes: Anotacion_Arquea_Bin26_A6.CDS.1156_mRNA and Anotacion_Arquea_Bin26_A6.CDS.1555_mRNA and Anotacion_Arquea_Bin26_A6.CDS.2087 and Anotacion_Arquea_Bin26_A6.CDS.2087_mRNA and Anotacion_Arquea_Bin26_A6.CDS.1156 and Anotacion_Arquea_Bin26_A6.CDS.1555
   Rhea 12684, 12682; KEGG R02922; MetaNetX MNXR107828